Pathway: Biosynthesis of various plant secondary metabolites - Bacillus cereus AH187
KEGG pathway bcr00999
Organism: Bacillus cereus AH187 (Prokaryotes > Bacteria > Bacilli > Bacillus)
Projected from a reference pathway through KEGG orthologs, so not all of it need apply to this organism.
Only part of this genome's gene assignments is listed here.
Class: Metabolism > Biosynthesis of other secondary metabolites

[Reactions]
- L-Methionine => S-Adenosyl-L-methionine. Orthophosphate + Diphosphate + S-Adenosyl-L-methionine <=> ATP + L-Methionine + H2O (R00177, EC 2.5.1.6). Catalysed by S-adenosylmethionine synthetase: metK (BCAH187_A4904).
- 3-Dehydroshikimate => 3,5-Dehydroshikimate. 3-Dehydroshikimate + NADP+ <=> 3,5-Dehydroshikimate + NADPH + H+ (R12885, EC 1.1.1.25). Catalysed by shikimate dehydrogenase: aroE (BCAH187_A4467).
